Histidine metabolism - Escherichia coli O9 HS (commensal)
KEGG pathway ecx00340
Organism: Escherichia coli O9 HS (commensal) (Prokaryotes > Bacteria > Enterobacteria > Escherichia)
Projected from a reference pathway through KEGG orthologs, so not all of it need apply to this organism.
Class: Metabolism > Amino acid metabolism

## Histidine biosynthesis, PRPP => histidine (module M00026, complete in this genome)
1. 5-Phospho-alpha-D-ribose 1-diphosphate <=> 1-(5-Phospho-D-ribosyl)-ATP. 1-(5-Phospho-D-ribosyl)-ATP + Diphosphate <=> ATP + 5-Phospho-alpha-D-ribose 1-diphosphate (R01071, EC 2.4.2.17). Catalysed by ATP phosphoribosyltransferase: hisG (EcHS_A2158).
2. 1-(5-Phospho-D-ribosyl)-ATP => Phosphoribosyl-AMP. 1-(5-Phospho-D-ribosyl)-ATP + H2O <=> Phosphoribosyl-AMP + Diphosphate (R04035, EC 3.6.1.31). Catalysed by phosphoribosyl-AMP cyclohydrolase / phosphoribosyl-ATP pyrophosphohydrolase: hisIE (EcHS_A2165).
3. Phosphoribosyl-AMP => 5-(5-Phospho-D-ribosylaminoformimino)-1-(5-phosphoribosyl)-imidazole-4-carboxamide. Phosphoribosyl-AMP + H2O <=> 5-(5-Phospho-D-ribosylaminoformimino)-1-(5-phosphoribosyl)-imidazole-4-carboxamide (R04037, EC 3.5.4.19). Catalysed by phosphoribosyl-AMP cyclohydrolase / phosphoribosyl-ATP pyrophosphohydrolase: hisIE.
4. 5-(5-Phospho-D-ribosylaminoformimino)-1-(5-phosphoribosyl)-imidazole-4-carboxamide <=> N-(5'-Phospho-D-1'-ribulosylformimino)-5-amino-1-(5''-phospho-D-ribosyl)-4-imidazolecarboxamide (R04640, EC 5.3.1.16). Catalysed by phosphoribosylformimino-5-aminoimidazole carboxamide ribotide isomerase: hisA (EcHS_A2163).
5. N-(5'-Phospho-D-1'-ribulosylformimino)-5-amino-1-(5''-phospho-D-ribosyl)-4-imidazolecarboxamide => D-erythro-1-(Imidazol-4-yl)glycerol 3-phosphate. N-(5'-Phospho-D-1'-ribulosylformimino)-5-amino-1-(5''-phospho-D-ribosyl)-4-imidazolecarboxamide + L-Glutamine <=> D-erythro-1-(Imidazol-4-yl)glycerol 3-phosphate + 1-(5'-Phosphoribosyl)-5-amino-4-imidazolecarboxamide + L-Glutamate (R04558, EC 4.3.2.10). Catalysed by imidazole glycerol-phosphate synthase subunit HisF: hisF (EcHS_A2164); imidazole glycerol-phosphate synthase subunit HisH: hisH (EcHS_A2162).
6. D-erythro-1-(Imidazol-4-yl)glycerol 3-phosphate => 3-(Imidazol-4-yl)-2-oxopropyl phosphate. D-erythro-1-(Imidazol-4-yl)glycerol 3-phosphate <=> 3-(Imidazol-4-yl)-2-oxopropyl phosphate + H2O (R03457, EC 4.2.1.19). Catalysed by imidazoleglycerol-phosphate dehydratase / histidinol-phosphatase: hisB (EcHS_A2161).
7. 3-(Imidazol-4-yl)-2-oxopropyl phosphate <=> L-Histidinol phosphate. L-Histidinol phosphate + 2-Oxoglutarate <=> 3-(Imidazol-4-yl)-2-oxopropyl phosphate + L-Glutamate (R03243, EC 2.6.1.9). Catalysed by histidinol-phosphate aminotransferase: hisC (EcHS_A2160).
8. L-Histidinol phosphate => L-Histidinol. L-Histidinol phosphate + H2O <=> L-Histidinol + Orthophosphate (R03013, EC 3.1.3.15). Catalysed by imidazoleglycerol-phosphate dehydratase / histidinol-phosphatase: hisB.
9. L-Histidinol => L-Histidinal. L-Histidinol + NAD+ <=> L-Histidinal + NADH + H+ (R03012, EC 1.1.1.23). Catalysed by histidinol dehydrogenase: hisD (EcHS_A2159).
10. L-Histidinal => L-Histidine. L-Histidinal + H2O + NAD+ <=> L-Histidine + NADH + H+ (R01163, EC 1.1.1.23). Catalysed by histidinol dehydrogenase: hisD.

## Modules complete in this genome
  Histidine biosynthesis, PRPP => histidine (M00026)
